Lactobacillus paracasei subsp. paracasei Lpp46 (Tjmoutinho/Lactobacillus): Reactions with no subsystem (part 2 of 2)
Organism: Lacticaseibacillus paracasei subsp. paracasei Lpp46
297 reactions and 221 genes.

- H2O + GT1b ⇌ Neu5Ac + GD1b in the cytosol. rxn03467 (EC 3.2.1.18), encoded by 1256222_._3_._peg_._315 or 1256222_._3_._peg_._717 or 1256222_._3_._peg_._871.
- Neu5Ac + GM1 ⇌ H2O + GD1a in the cytosol. rxn06760 (EC 3.2.1.18), encoded by 1256222_._3_._peg_._315 or 1256222_._3_._peg_._717 or 1256222_._3_._peg_._871.
- CMP-N-acetylneuraminate + GD1a ⇌ CMP + H+ + GT1b in the cytosol. rxn03185 (EC 2.4.99.8), encoded by 1256222_._3_._peg_._1256.
- CMP-N-acetylneuraminate + GM1 ⇌ CMP + H+ + GD1b in the cytosol. rxn06759 (EC 2.4.99.8), encoded by 1256222_._3_._peg_._1256.
- ATP + Nucleoside phosphate ⇌ ADP + NDP in the cytosol. ATP:nucleoside-phosphate phosphotransferase (EC 2.7.4.4), encoded by 1256222_._3_._peg_._1249.
- 24 ATP + 24 D-Alanine + Myristoyllipoteichoic acid (n=24), linked, unsubstituted → 24 PPi + 24 AMP + 50 H+ + Myristoyllipoteichoic acid (n=24), linked, D-alanine substituted in the cytosol. myristoyl-lipoteichoic acid synthesis (n=24), unlinked, D-alanine substituted, encoded by 1256222_._3_._peg_._35.
- ATP + 1,2-Diacyl-sn-glycerol ditetradec-7-enoyl ⇌ ADP + 1,2-ditetradec-7-enoyl-sn-glycerol 3-phosphate in the cytosol. diacylglycerol kinase (n-C14:1) (EC 2.7.1.107), encoded by 1256222_._3_._peg_._1140.
- CTP + 1,2-ditetradec-7-enoyl-sn-glycerol 3-phosphate ⇌ PPi + H+ + CDP-1,2-ditetradec-7-enoylglycerol in the cytosol. CDP-diacylglycerol synthetase (n-C14:1) (EC 2.7.7.41), encoded by 1256222_._3_._peg_._1200.
- H2S2O3 + O-Acetyl-L-serine + trdrd → Acetate + H+ + Sulfite + L-Cysteine + trdox in the cytosol. O3-acetyl-L-serine:thiosulfate 2-amino-2-carboxyethyltransferase (reducing, L-cysteine-forming) (EC 2.5.1.47, 2.5.1.49), encoded by 1256222_._3_._peg_._840.
- Citrate ⇌ Acetate + Oxaloacetate in the cytosol. citrate oxaloacetate-lyase (forming acetate from the pro-S carboxymethyl group of citrate) (EC 4.1.3.6), encoded by 1256222_._3_._peg_._2437 or 1256222_._3_._peg_._2438 or 1256222_._3_._peg_._2436.
- NAD + (R)-Mandelate ⇌ NADH + H+ + Benzoylformate in the cytosol. rxn02687 (EC 1.1.1.379, 1.2.1.-), encoded by 1256222_._3_._peg_._261.
- Malonyl-acyl-carrierprotein- + 4-methyl-pentanoyl-ACP → CO2 + ACP + 6-methyl-3-oxo-heptanoyl-ACP in the cytosol. 4-methyl-pentanoyl-ACP:malonyl-[acyl-carrier-protein] C-acyltransferase (decarboxylating) (EC 2.3.1.0), encoded by 1256222_._3_._peg_._2162 and 1256222_._3_._peg_._2167.
- ATP + Volemulose ⇌ ADP + Sedoheptulose 1-phosphate in the cytosol. ATP:sedoheptulose 1-phosphotransferase (EC 2.7.1.3), encoded by 1256222_._3_._peg_._610.
- NADH + 2 H+ + Riboflavin ⇌ NAD + Reduced riboflavin in the cytosol. reduced-riboflavin:NAD+ oxidoreductase (EC 1.5.1.30, 1.5.1.41), encoded by 1256222_._3_._peg_._1259.
- H+ + ALCTT → CO2 + ACTN in the cytosol. 2-Acetolactate carboxy-lyase (EC 4.1.1.5), encoded by 1256222_._3_._peg_._2455.
- NAD + TTP ⇌ NADP + H+ + dTDP in the cytosol. NAD kinase (dTTP) (EC 2.7.1.23), encoded by 1256222_._3_._peg_._2214.
- H2O + gly-pro-L → Glycine + L-Proline in the cytosol. methionyl aminopeptidase, encoded by 1256222_._3_._peg_._1831 or (1256222_._3_._peg_._1263 or 1256222_._3_._peg_._2535).
- ATP + CoA + fa4 → PPi + AMP + fa4coa in the cytosol. FACOAL150(anteiso) (EC 6.2.1.3), encoded by 1256222_._3_._peg_._1498.
- L-Lactate + Ubiquinone-8 → Pyruvate + Ubiquinol-8 in the cytosol. lactate oxidation (EC 1.1.2.3), encoded by 1256222_._3_._peg_._109 or 1256222_._3_._peg_._2252 or 1256222_._3_._peg_._2716 or 1256222_._3_._peg_._944.
- TPP + ALCTT ⇌ Pyruvate + 2-Hydroxyethyl-ThPP in the cytosol. 2-Acetolactate pyruvate-lyase (carboxylating) (EC 2.2.1.6), encoded by 1256222_._3_._peg_._2454.
- Malonyl-acyl-carrierprotein- + 6-methyl-heptanoyl-ACP → CO2 + ACP + 8-methyl-3-oxo-nonanoyl-ACP in the cytosol. 6-methyl-heptanoyl-ACP:malonyl-[acyl-carrier-protein] C-acyltransferase (decarboxylating) (EC 2.3.1.0), encoded by 1256222_._3_._peg_._2162 and 1256222_._3_._peg_._2167.
- Citramalyl-CoA ⇌ H2O + Itaconyl-CoA in the cytosol. Citramalyl-CoA hydro-lyase (EC 4.2.1.56), encoded by 1256222_._3_._peg_._307.
- ATP + 1,2-Diisopentadecanoyl-sn-glycerol ⇌ ADP + 1,2-diisopentadecanoyl-sn-glycerol 3-phosphate in the cytosol. isopentadecanoyl-Diacylglycerol kinase (EC 2.7.1.107), encoded by 1256222_._3_._peg_._1140.
- CTP + 1,2-diisopentadecanoyl-sn-glycerol 3-phosphate ⇌ PPi + H+ + CDP-1,2-diisopentadecanoylglycerol in the cytosol. isopentadecanoyl-phosphatidate cytidylyltransferase (EC 2.7.7.41), encoded by 1256222_._3_._peg_._1200.
- H2O + H+ + Biuret ⇌ CO2 + NH3 + Urea in the cytosol. Biuret amidohydrolase (EC 3.5.1.84), encoded by 1256222_._3_._peg_._2309.
- D-Ribose ⇌ D-Ribulose in the cytosol. D-ribose aldose-ketose-isomerase (EC 5.3.1.20), encoded by 1256222_._3_._peg_._561.
- ATP + 1,2-Diacyl-sn-glycerol dioctadec-11-enoyl ⇌ ADP + 1,2-dioctadec-11-enoyl-sn-glycerol 3-phosphate in the cytosol. diacylglycerol kinase (n-C18:1) (EC 2.7.1.107), encoded by 1256222_._3_._peg_._1140.
- CTP + 1,2-dioctadec-11-enoyl-sn-glycerol 3-phosphate ⇌ PPi + H+ + CDP-1,2-dioctadec-11-enoylglycerol in the cytosol. CDP-diacylglycerol synthetase (n-C18:1) (EC 2.7.7.41), encoded by 1256222_._3_._peg_._1200.
- ATP + 1,2-Diacyl-sn-glycerol dihexadecanoyl ⇌ ADP + 1,2-dihexadecanoyl-sn-glycerol 3-phosphate in the cytosol. diacylglycerol kinase (n-C16:0) (EC 2.7.1.107), encoded by 1256222_._3_._peg_._1140.
- CTP + 1,2-dihexadecanoyl-sn-glycerol 3-phosphate ⇌ PPi + H+ + CDP-1,2-dihexadecanoylglycerol in the cytosol. CDP-diacylglycerol synthetase (n-C16:0) (EC 2.7.7.41), encoded by 1256222_._3_._peg_._1200.
- 24 ATP + 24 D-Alanine + Isopentadecanoyllipoteichoic acid (n=24), linked, unsubstituted → 24 PPi + 24 AMP + 48 H+ + Isopentadecanoyllipoteichoic acid (n=24), linked, D-alanine substituted in the cytosol. isopentadecanoyl-lipoteichoic acid synthesis (n=24), unlinked, D-alanine substituted, encoded by 1256222_._3_._peg_._35.
- ATP + NH3 + Undecaprenyl-diphospho-N-acetylmuramoyl-(N-acetylglucosamine)-L-alanyl-D-glutamyl-L-lysyl-D-alanyl-D-alanine → ADP + Phosphate + H+ + Undecaprenyl-diphospho-N-acetylmuramoyl-(N-acetylglucosamine)-L-alanyl-D-glutaminyl-L-lysyl-D-alanyl-D-alanine in the cytosol. Undecaprenyl-diphospho-N-acetylmuramoyl-(N-acetylglucosamine)- (EC 6.3.1.2), encoded by 1256222_._3_._peg_._1271.
- H+ + dATP + GMP ⇌ GDP + dADP in the cytosol. guanylate kinase (GMP:dATP), encoded by 1256222_._3_._peg_._1249.
- NAD + 5beta-Cholestane-3alpha,7alpha,26-triol ⇌ NADH + H+ + 3alpha,7alpha-Dihydroxy-5beta-cholestan-26-al in the cytosol. rxn03282 (EC 1.1.1.1), encoded by 1256222_._3_._peg_._2047 or 1256222_._3_._peg_._57.
- H2O + Brachiose → 2 D-Glucose in the cytosol. Isomaltose 6-alpha-D-glucanohydrolase (EC 3.2.1.10), encoded by 1256222_._3_._peg_._329 or 1256222_._3_._peg_._658.
- → RNA transcription in the cytosol. RNA transcription, encoded by 1256222_._3_._peg_._1131 and 1256222_._3_._peg_._1195 and 1256222_._3_._peg_._1227 and 1256222_._3_._peg_._1531 and 1256222_._3_._peg_._1565 and 1256222_._3_._peg_._1566 and 1256222_._3_._peg_._1695 and 1256222_._3_._peg_._1696 and 1256222_._3_._peg_._539.
- H2O + N-Methylhexanamide ⇌ Methanamine + Hexanoate in the cytosol. N-Methylhexanamide amidohydrolase (EC 3.5.1.39), encoded by 1256222_._3_._peg_._2195.
- ATP + Protein tyrosine ⇌ ADP + Protein tyrosine phosphate in the cytosol. ATP:[protein]-L-tyrosine O-phosphotransferase (receptor-type) (EC 2.7.10.1, 2.7.10.2, 2.7.12.1), encoded by 1256222_._3_._peg_._1047.
- alpha-D-Hexose 1-phosphate ⇌ alpha-D-Hexose 6-phosphate in the cytosol. alpha-D-Hexose 1-phosphate 1,6-phosphomutase (EC 5.4.2.2), encoded by 1256222_._3_._peg_._2486 or 1256222_._3_._peg_._655.
- Acetyl-CoA + Maltose → CoA + Acetyl-maltose in the cytosol. Acetyl-CoA:maltose O-acetyltransferase (EC 2.3.1.79), encoded by 1256222_._3_._peg_._1957.
- 24 ATP + 24 D-Alanine + Isotetradecanoyllipoteichoic acid (n=24), linked, unsubstituted → 24 PPi + 24 AMP + 48 H+ + Isotetradecanoyllipoteichoic acid (n=24), linked, D-alanine substituted in the cytosol. isotetradecanoyl-lipoteichoic acid synthesis (n=24), unlinked, D-alanine substituted, encoded by 1256222_._3_._peg_._35.
- H2O + Ala-Leu → L-Alanine + L-Leucine in the cytosol. aminopeptidase (EC 3.4.13.18), encoded by 1256222_._3_._peg_._1831 or (1256222_._3_._peg_._1263 or 1256222_._3_._peg_._2535).
- NAD + Secondary alcohol ⇌ NADH + H+ + Ketone in the cytosol. Secondary_alcohol:NAD+ oxidoreductase (EC 1.1.1.1), encoded by 1256222_._3_._peg_._2047 or 1256222_._3_._peg_._57.
- 24 UDP-glucose + Myristoyllipoteichoic acid (n=24), linked, unsubstituted ⇌ 24 UDP + Myristoyllipoteichoic acid (n=24), linked, glucose substituted in the cytosol. myristoyl-lipoteichoic acid synthesis (n=24), linked, glucose substituted (EC 2.4.1.52), encoded by 1256222_._3_._peg_._2224 or 1256222_._3_._peg_._2225.
- ATP + CoA + fa12 → PPi + AMP + fa12coa in the cytosol. FACOAL170(anteiso) (EC 6.2.1.3), encoded by 1256222_._3_._peg_._1498.
- → Protein biosynthesis in the cytosol. Protein biosynthesis, encoded by (1256222_._3_._peg_._1936 or 1256222_._3_._peg_._2207) and 1256222_._3_._peg_._1114 and 1256222_._3_._peg_._1133 and 1256222_._3_._peg_._1134 and 1256222_._3_._peg_._1145 and 1256222_._3_._peg_._1150 and 1256222_._3_._peg_._1151 and 1256222_._3_._peg_._116 and 1256222_._3_._peg_._1205 and 1256222_._3_._peg_._1217 and 1256222_._3_._peg_._1221 and 1256222_._3_._peg_._1238 and 1256222_._3_._peg_._1245 and 1256222_._3_._peg_._1264 and 1256222_._3_._peg_._1266 and 1256222_._3_._peg_._1291 and 1256222_._3_._peg_._1292 and 1256222_._3_._peg_._1315 and 1256222_._3_._peg_._1316 and 1256222_._3_._peg_._1321 and 1256222_._3_._peg_._1348 and 1256222_._3_._peg_._1517 and 1256222_._3_._peg_._1518 and 1256222_._3_._peg_._1530 and 1256222_._3_._peg_._1532 and 1256222_._3_._peg_._1533 and 1256222_._3_._peg_._1537 and 1256222_._3_._peg_._1538 and 1256222_._3_._peg_._1539 and 1256222_._3_._peg_._1540 and 1256222_._3_._peg_._1541 and 1256222_._3_._peg_._1542 and 1256222_._3_._peg_._1543 and 1256222_._3_._peg_._1544 and 1256222_._3_._peg_._1545 and 1256222_._3_._peg_._1546 and 1256222_._3_._peg_._1547 and 1256222_._3_._peg_._1548 and 1256222_._3_._peg_._1549 and 1256222_._3_._peg_._1550 and 1256222_._3_._peg_._1551 and 1256222_._3_._peg_._1552 and 1256222_._3_._peg_._1553 and 1256222_._3_._peg_._1554 and 1256222_._3_._peg_._1555 and 1256222_._3_._peg_._1556 and 1256222_._3_._peg_._1561 and 1256222_._3_._peg_._1562 and 1256222_._3_._peg_._1592 and 1256222_._3_._peg_._1596 and 1256222_._3_._peg_._1800 and 1256222_._3_._peg_._1801 and 1256222_._3_._peg_._1802 and 1256222_._3_._peg_._2017 and 1256222_._3_._peg_._2104 and 1256222_._3_._peg_._2110 and 1256222_._3_._peg_._2233 and 1256222_._3_._peg_._2257 and 1256222_._3_._peg_._2334 and 1256222_._3_._peg_._2448 and 1256222_._3_._peg_._2460 and 1256222_._3_._peg_._2506 and 1256222_._3_._peg_._253 and 1256222_._3_._peg_._373 and 1256222_._3_._peg_._381 and 1256222_._3_._peg_._461 and 1256222_._3_._peg_._49 and 1256222_._3_._peg_._524 and 1256222_._3_._peg_._526 and 1256222_._3_._peg_._538 and 1256222_._3_._peg_._89 and 1256222_._3_._peg_._957 and 1256222_._3_._peg_._958 and 1256222_._3_._peg_._983.
- NAD + D-mannitol-1-phosphate ⇌ NADH + H+ + D-fructose-6-phosphate in the cytosol. D-Mannitol-1-phosphate:NAD+ 5-oxidoreductase (EC 1.1.1.17), encoded by (1256222_._3_._peg_._1852 or 1256222_._3_._peg_._1996) or (1256222_._3_._peg_._1852 or 1256222_._3_._peg_._1996).
- ITP + D-fructose-6-phosphate ⇌ H+ + IDP + D-fructose-1,6-bisphosphate in the cytosol. ITP:D-fructose-6-phosphate 1-phosphotransferase (EC 2.7.1.11), encoded by 1256222_._3_._peg_._412.
- UTP + D-fructose-6-phosphate ⇌ UDP + H+ + D-fructose-1,6-bisphosphate in the cytosol. UTP:D-fructose-6-phosphate 1-phosphotransferase (EC 2.7.1.11), encoded by 1256222_._3_._peg_._412.
- ADP + D-fructose-6-phosphate ⇌ AMP + 2 H+ + D-fructose-1,6-bisphosphate in the cytosol. ADP:D-fructose-6-phosphate 1-phosphotransferase (EC 2.7.1.146), encoded by 1256222_._3_._peg_._2508.
- CTP + D-fructose-6-phosphate ⇌ H+ + CDP + D-fructose-1,6-bisphosphate in the cytosol. CTP:D-fructose-6-phosphate 1-phosphotransferase (EC 2.7.1.11), encoded by 1256222_._3_._peg_._412.
- D-mannose-6-phosphate ⇌ D-fructose-6-phosphate in the cytosol. D-mannose-6-phosphate aldose-ketose-isomerase (EC 5.3.1.8), encoded by 1256222_._3_._peg_._2552.
- D-glucose-6-phosphate ⇌ D-fructose-6-phosphate in the cytosol. D-glucose-6-phosphate aldose-ketose-isomerase (EC 5.3.1.9), encoded by 1256222_._3_._peg_._2602 or 1256222_._3_._peg_._2663.
- Malonyl-acyl-carrierprotein- + 12-methyl-tridecanoyl-ACP → CO2 + ACP + 14-methyl-3-oxo-pentadecanoyl-ACP in the cytosol. 12-methyl-tridecanoyl-ACP:malonyl-[acyl-carrier-protein] C-acyltransferase (decarboxylating) (EC 2.3.1.0), encoded by 1256222_._3_._peg_._2162 and 1256222_._3_._peg_._2167.
- ATP + 1,2-Diisohexadecanoyl-sn-glycerol ⇌ ADP + 1,2-diisohexadecanoyl-sn-glycerol 3-phosphate in the cytosol. isohexadecanoyl-Diacylglycerol kinase (EC 2.7.1.107), encoded by 1256222_._3_._peg_._1140.
- CTP + 1,2-diisohexadecanoyl-sn-glycerol 3-phosphate ⇌ PPi + H+ + CDP-1,2-diisohexadecanoylglycerol in the cytosol. isohexadecanoyl-phosphatidate cytidylyltransferase (EC 2.7.7.41), encoded by 1256222_._3_._peg_._1200.
- 24 ATP + 24 D-Alanine + Palmitoyllipoteichoic acid (n=24), linked, unsubstituted → 24 PPi + 24 AMP + 48 H+ + Palmitoyllipoteichoic acid (n=24), linked, D-alanine substituted in the cytosol. palmitoyl-lipoteichoic acid synthesis (n=24), unlinked, D-alanine substituted, encoded by 1256222_._3_._peg_._35.
- 24 ATP + 24 D-Alanine + Isohexadecanoyllipoteichoic acid (n=24), linked, unsubstituted → 24 PPi + 24 AMP + 48 H+ + Isohexadecanoyllipoteichoic acid (n=24), linked, D-alanine substituted in the cytosol. isohexadecanoyl-lipoteichoic acid synthesis (n=24), unlinked, D-alanine substituted, encoded by 1256222_._3_._peg_._35.
- ATP + CoA + hexadecenoate → PPi + AMP + Hexadecenoyl-CoA in the cytosol. fatty-acid--CoA ligase (hexadecenoate), peroxisomal, encoded by 1256222_._3_._peg_._1498.
- 5 H2O + Dextrin → 6 D-Glucose in the cytosol. Maltodextrin glucosidase (dextrin), encoded by 1256222_._3_._peg_._329 or 1256222_._3_._peg_._658.
- 24 UDP-glucose + Anteisopentadecanoyllipoteichoic acid (n=24), linked, unsubstituted ⇌ 24 UDP + Anteisopentadecanoyllipoteichoic acid (n=24), linked, glucose substituted in the cytosol. anteisopentadecanoyl-lipoteichoic acid synthesis (n=24), linked, glucose substituted (EC 2.4.1.52), encoded by 1256222_._3_._peg_._2224 or 1256222_._3_._peg_._2225.
- UDP-glucosamine ⇌ UDP-galactosamine in the cytosol. UDPglucosamine 4-epimerase (EC 5.1.3.16), encoded by 1256222_._3_._peg_._121 or 1256222_._3_._peg_._2005.
- H2O + Arbutin-6P ⇌ D-glucose-6-phosphate + Quinol in the cytosol. Arbutin 6-phosphate glucohydrolase (EC 3.2.1.86), encoded by 1256222_._3_._peg_._2295 or 1256222_._3_._peg_._2780 or 1256222_._3_._peg_._361 or 1256222_._3_._peg_._871.
- H2O + Salicin-6P → D-glucose-6-phosphate + Saligenin in the cytosol. 6-phospho-beta-glucosidase, encoded by 1256222_._3_._peg_._2295 or 1256222_._3_._peg_._2780 or 1256222_._3_._peg_._361 or 1256222_._3_._peg_._871.
- ATP + Phycite ⇌ ADP + D-Erythritol 4-phosphate in the cytosol. ATP:erythritol 4-phosphotransferase (EC 2.7.1.27), encoded by 1256222_._3_._peg_._124 or 1256222_._3_._peg_._303.
- hexadecanoyl-acp + Malonyl-acyl-carrierprotein- → CO2 + ACP + 3-Oxooctodecanoyl-ACP in the cytosol. 3-Oxooctodecanoyl-ACP:malonyl-[acyl-carrier-protein] C-acyltransferase (decarboxylating) (EC 2.3.1.0), encoded by 1256222_._3_._peg_._2162 and 1256222_._3_._peg_._2167.
- H2O + 5-Hydroxyisourate → CO2 + H+ + (R)-Allantoin in the cytosol. rxn04132, no gene assigned.
- L-Lactate + Menaquinone 8 → Pyruvate + Menaquinol 8 in the cytosol. L-Lactate dehydrogenase (menaquinone) (EC 1.1.2.3), encoded by 1256222_._3_._peg_._109 or 1256222_._3_._peg_._2252 or 1256222_._3_._peg_._2716 or 1256222_._3_._peg_._944.
- ATP + Viomycin ⇌ ADP + H+ + O-Phosphoviomycin in the cytosol. ATP:viomycin O-phosphotransferase (EC 2.7.1.103), encoded by 1256222_._3_._peg_._1140.
- ATP + 1,2-Dianteisopentadecanoyl-sn-glycerol ⇌ ADP + 1,2-dianteisopentadecanoyl-sn-glycerol 3-phosphate in the cytosol. anteisopentadecanoyl-Diacylglycerol kinase (EC 2.7.1.107), encoded by 1256222_._3_._peg_._1140.
- CTP + 1,2-dianteisopentadecanoyl-sn-glycerol 3-phosphate ⇌ PPi + H+ + CDP-1,2-dianteisopentadecanoylglycerol in the cytosol. anteisopentadecanoyl-phosphatidate cytidylyltransferase (EC 2.7.7.41), encoded by 1256222_._3_._peg_._1200.
- 24 ATP + 24 D-Alanine + Anteisopentadecanoyllipoteichoic acid (n=24), linked, unsubstituted → 24 PPi + 24 AMP + 47 H+ + Anteisopentadecanoyllipoteichoic acid (n=24), linked, D-alanine substituted in the cytosol. anteisopentadecanoyl-lipoteichoic acid synthesis (n=24), unlinked, D-alanine substituted, encoded by 1256222_._3_._peg_._35.
- H2O + Se-Adenosylselenohomocysteine ⇌ Adenosine + Selenohomocysteine in the cytosol. Se-Adenosylselenohomocysteine hydrolase (EC 3.3.1.1), encoded by 1256222_._3_._peg_._1636.
- ATP + Protein histidine ⇌ ADP + H+ + Protein N-pros-phosphohistidine in the cytosol. ATP:protein-L-histidine N(pi)-phosphotransferase (EC 2.7.13.1), encoded by 1256222_._3_._peg_._2383 or 1256222_._3_._peg_._713.
- ATP + CoA + fa1 → PPi + AMP + fa1coa in the cytosol. FACOAL140(ISO) (EC 6.2.1.3), encoded by 1256222_._3_._peg_._1498.
- 24 UDP-glucose + Isotetradecanoyllipoteichoic acid (n=24), linked, unsubstituted ⇌ 24 UDP + Isotetradecanoyllipoteichoic acid (n=24), linked, glucose substituted in the cytosol. isotetradecanoyl-lipoteichoic acid synthesis (n=24), linked, glucose substituted (EC 2.4.1.52), encoded by 1256222_._3_._peg_._2224 or 1256222_._3_._peg_._2225.
- CMP-N-acetylneuraminate + GM2 ⇌ CMP + H+ + GD2 in the cytosol. rxn06750 (EC 2.4.99.8), encoded by 1256222_._3_._peg_._1256.
- Isopentenyldiphosphate + pendp → PPi + H+ + all-trans-Hexaprenyl diphosphate in the cytosol. PPTT (EC 2.5.1.-, 2.5.1.33), encoded by (1256222_._3_._peg_._2131 or 1256222_._3_._peg_._714) or 1256222_._3_._peg_._2130.
- Isopentenyldiphosphate + all-trans-Hexaprenyl diphosphate → PPi + H+ + all-trans-Heptaprenyl diphosphate in the cytosol. trans-hexaprenyltranstransferase (EC 2.5.1.-, 2.5.1.30), encoded by (1256222_._3_._peg_._2131 or 1256222_._3_._peg_._714) and 1256222_._3_._peg_._2130.
- Isopentenyldiphosphate + all-trans-Heptaprenyl diphosphate → PPi + H+ + Farnesylfarnesylgeraniol in the cytosol. rxn12008 (EC 2.5.1.-), no gene assigned.
- Protein serine ⇌ [Protein]-D-serine in the cytosol. [Protein]-L-serine epimerase (EC 5.1.1.16), encoded by 1256222_._3_._peg_._32.
- ATP + CoA + fa11 → PPi + AMP + fa11coa in the cytosol. FACOAL170(ISO) (EC 6.2.1.3), encoded by 1256222_._3_._peg_._1498.
- CMP-N-acetylneuraminate + alpha-N-Acetylneuraminyl-2,3-beta-D-galactosyl-R ⇌ CMP + H+ + alpha-N-Acetylneuraminyl-2,8-alpha-N-acetylneuraminyl-2,3-beta-D- galactosyl-R in the cytosol. CMP-N-acetylneuraminate:alpha-N-acetylneuraminyl-2,3-beta-D-galactoside alpha-2,8-N-acetylneuraminyltransferase (EC 2.4.99.8), encoded by 1256222_._3_._peg_._1256.
- H2O + S-Methyl-3-phospho-1-thio-D-glycerate ⇌ Phosphate + H+ + S-Methyl-1-thio-D-glycerate in the cytosol. S-Methyl-3-phospho-1-thio-D-glycerate phosphohydrolase (EC 3.1.3.14), encoded by 1256222_._3_._peg_._821.
- 24 UDP-glucose + Isohexadecanoyllipoteichoic acid (n=24), linked, unsubstituted ⇌ 24 UDP + Isohexadecanoyllipoteichoic acid (n=24), linked, glucose substituted in the cytosol. isohexadecanoyl-lipoteichoic acid synthesis (n=24), linked, glucose substituted (EC 2.4.1.52), encoded by 1256222_._3_._peg_._2224 or 1256222_._3_._peg_._2225.
- 3-Lysolecithin ⇌ 2-Lysolecithin in the cytosol. Lysolecithin 2,3-acylmutase (EC 5.4.1.1), encoded by 1256222_._3_._peg_._1760 or 1256222_._3_._peg_._688.
- ATP + CoA + fa3 → PPi + AMP + fa3coa in the cytosol. FACOAL150(ISO) (EC 6.2.1.3), encoded by 1256222_._3_._peg_._1498.
- NADP + CoA + GSH ⇌ NADPH + CoA-glutathione in the cytosol. CoA,glutathione:NADP+ oxidoreductase (disulfide-forming) (EC 1.8.1.10), encoded by 1256222_._3_._peg_._2401.
- NAD + Dihydrolipoamide ⇌ NADH + H+ + Lipoamide in the cytosol. Dihydrolipoamide:NAD+ oxidoreductase (EC 1.8.1.4), encoded by 1256222_._3_._peg_._1075 or 1256222_._3_._peg_._943.
- 2-Oxoglutarate + H+ + Lipoamide ⇌ CO2 + S-Succinyldihydrolipoamide in the cytosol. 2-oxoglutarate:[dihydrolipoyllysine-residue succinyltransferase]-lipoyllysine 2-oxidoreductase (decarboxylating, acceptor-succinylating) (EC 1.2.4.2), encoded by 1256222_._3_._peg_._884.
- ATP + 1,2-Diacyl-sn-glycerol didodecanoyl ⇌ ADP + 1,2-didodecanoyl-sn-glycerol 3-phosphate in the cytosol. diacylglycerol kinase (n-C12:0) (EC 2.7.1.107), encoded by 1256222_._3_._peg_._1140.
- CTP + 1,2-didodecanoyl-sn-glycerol 3-phosphate ⇌ PPi + H+ + CDP-1,2-didodecanoylglycerol in the cytosol. CDP-diacylglycerol synthetase (n-C12:0) (EC 2.7.7.41), encoded by 1256222_._3_._peg_._1200.
- H2O + cellobiose 6-phoshate → D-Glucose + D-glucose-6-phosphate in the cytosol. 6-phospho-beta-D-glucosyl-(1->4)-D-glucose 6-phosphoglucohydrolase (EC 3.2.1.86), encoded by (1256222_._3_._peg_._2295 or 1256222_._3_._peg_._2780 or 1256222_._3_._peg_._361 or 1256222_._3_._peg_._871) or (1256222_._3_._peg_._2295 or 1256222_._3_._peg_._2780 or 1256222_._3_._peg_._361 or 1256222_._3_._peg_._871).
- ATP + NH3 + Undecaprenyl-diphospho-N-acetylmuramoyl--N-acetylglucosamine-L-ala-D-glu-meso-2-6-diaminopimeloyl-D-ala-D-ala → ADP + Phosphate + H+ + Undecaprenyl-diphospho-N-acetylmuramoyl-(N-acetylglucosamine)-L-alanyl-D-glutaminyl-meso-2,6-diaminopimeloyl-D-alanyl-D-alanine in the cytosol. Undecaprenyl-diphospho-N-acetylmuramoyl-(N-acetylglucosamine)- (EC 6.3.1.2), encoded by 1256222_._3_._peg_._1271.
- H2O + DKDI → H+ + DKH in the cytosol. rxn03931 (EC 3.7.1.-), encoded by 1256222_._3_._peg_._2852.
- ATP + DKH ⇌ ADP + H+ + DKHP in the cytosol. ATP:5-dehydro-2-deoxy-D-gluconate 6-phosphotransferase, encoded by 1256222_._3_._peg_._2853 and 1256222_._3_._peg_._2854.
- AMP + Triphosphate ⇌ ADP + PPi in the cytosol. adenylate kinase (Inorganic triphosphate), encoded by 1256222_._3_._peg_._1535.
- H2O + 5-Hydroxyisourate → CO2 + H+ + Allantoin in the cytosol. rxn04133, no gene assigned.
- Malonyl-acyl-carrierprotein- + 8-methyl-nonanoyl-ACP → CO2 + ACP + 10-methyl-3-oxo-undecanoyl-ACP in the cytosol. 8-methyl-nonanoyl-ACP:malonyl-[acyl-carrier-protein] C-acyltransferase (decarboxylating) (EC 2.3.1.0), encoded by 1256222_._3_._peg_._2162 and 1256222_._3_._peg_._2167.
- H2O2 + trdrd → 2 H2O + trdox in the cytosol. hydrogen peroxide reductase (thioredoxin) (EC 1.11.1.-), encoded by Thioredoxin or Thioredoxin.
- H2O + Cystathionine → NH3 + Pyruvate + Homocysteine in the cytosol. Cystathionine L-homocysteine-lyase (deaminating) (EC 4.4.1.8), encoded by 1256222_._3_._peg_._2222.
- ATP + 1,2-Diisotetradecanoyl-sn-glycerol ⇌ ADP + 1,2-diisotetradecanoyl-sn-glycerol 3-phosphate in the cytosol. isotetradecanoyl-Diacylglycerol kinase (EC 2.7.1.107), encoded by 1256222_._3_._peg_._1140.
- CTP + 1,2-diisotetradecanoyl-sn-glycerol 3-phosphate ⇌ PPi + H+ + CDP-1,2-diisotetradecanoylglycerol in the cytosol. isotetradecanoyl-phosphatidate cytidylyltransferase (EC 2.7.7.41), encoded by 1256222_._3_._peg_._1200.
- S-Alkyl-L-cysteine S-oxide ⇌ Dehydroalanine + Alkyl sulfenate in the cytosol. S-Alkyl-L-cysteine S-oxide alkyl-sulfenate-lyase (EC 4.4.1.4), encoded by 1256222_._3_._peg_._2222.
- ATP + CoA + octadecenoate → PPi + AMP + Octadecenoyl-CoA in the cytosol. fatty-acid--CoA ligase (octadecenoate), encoded by 1256222_._3_._peg_._1498.
- ATP + 1,2-Diacyl-sn-glycerol ditetradecanoyl ⇌ ADP + 1,2-ditetradecanoyl-sn-glycerol 3-phosphate in the cytosol. diacylglycerol kinase (n-C14:0) (EC 2.7.1.107), encoded by 1256222_._3_._peg_._1140.
- CTP + 1,2-ditetradecanoyl-sn-glycerol 3-phosphate ⇌ PPi + H+ + CDP-1,2-ditetradecanoylglycerol in the cytosol. CDP-diacylglycerol synthetase (n-C14:0) (EC 2.7.7.41), encoded by 1256222_._3_._peg_._1200.
- 2-Dehydropantoate ⇌ Formaldehyde + 3-Methyl-2-oxobutanoate in the cytosol. 2-dehydropantoate formaldehyde-lyase (3-methyl-2-oxobutanoate-forming) (EC 2.1.2.11, 4.1.2.12), encoded by 1256222_._3_._peg_._1366.
- NAD + Formaldehyde + Mycothiol ⇌ NADH + H+ + S-Formylmycothiol in the cytosol. formaldehyde:NAD+ oxidoreductase (mycothiol-formylating) (EC 1.2.1.-, 1.2.1.66), encoded by 1256222_._3_._peg_._261.
- Malonyl-acyl-carrierprotein- + 10-methyl-undecanoyl-ACP → CO2 + ACP + 12-methyl-3-oxo-tridecanoyl-ACP in the cytosol. 10-methyl-undecanoyl-ACP:malonyl-[acyl-carrier-protein] C-acyltransferase (decarboxylating) (EC 2.3.1.0), encoded by 1256222_._3_._peg_._2162 and 1256222_._3_._peg_._2167.
- NAD + 4-(Phosphonooxy)-threonine ⇌ NADH + CO2 + 3-Amino-2-oxopropyl phosphate in the cytosol. 4-(phosphonooxy)threonine:NAD oxidoreductase (EC 1.1.1.262), encoded by 1256222_._3_._peg_._186.
- ATP + 1,2-Diacyl-sn-glycerol dihexadec-9-enoyl ⇌ ADP + 1,2-dihexadec-9-enoyl-sn-glycerol 3-phosphate in the cytosol. diacylglycerol kinase (n-C16:1) (EC 2.7.1.107), encoded by 1256222_._3_._peg_._1140.
- CTP + 1,2-dihexadec-9-enoyl-sn-glycerol 3-phosphate ⇌ PPi + H+ + CDP-1,2-dihexadec-9-enoylglycerol in the cytosol. CDP-diacylglycerol synthetase (n-C16:1) (EC 2.7.7.41), encoded by 1256222_._3_._peg_._1200.
- H2O + 30 UDP-glucose + 30 UDP-N-acetyl-D-galactosamine → 30 UDP + 30 H+ + 30 UMP + tcam in the cytosol. TECA4S, no gene assigned.
- H2O + Adenosine 3-5-bisphosphate → Phosphate + AMP in the cytosol. Adenosine 3',5'-bisphosphate 3'-phosphohydrolase (EC 3.1.3.7), no gene assigned.
- UDP-glucose + 1,2-Dianteisoheptadecanoyl-sn-glycerol → UDP + Monoglucosyl-1,2 dianteisoheptadecanoylglycerol in the cytosol. anteisoheptadecanoyl-UDP-glucosyltransferase (monoglucosyl), no gene assigned.
- UDP-glucose + Monoglucosyl-1,2 dianteisoheptadecanoylglycerol → UDP + Diglucosyl-1,2 dianteisoheptadecanoylglycerol in the cytosol. anteisoheptadecanoyl-UDP-glucosyltransferase (diglucosyl), no gene assigned.
- 24 CDPglycerol + Diglucosyl-1,2 dianteisoheptadecanoylglycerol → 24 CMP + 24 H+ + Anteisoheptadecanoyllipoteichoic acid (n=24), linked, unsubstituted in the cytosol. anteisoheptadecanoyl-lipoteichoic acid synthesis (n=24), linked, unsubstituted (EC 2.7.8.12), no gene assigned.
- 24 UDP-glucose + Anteisoheptadecanoyllipoteichoic acid (n=24), linked, unsubstituted ⇌ 24 UDP + Anteisoheptadecanoyllipoteichoic acid (n=24), linked, glucose substituted in the cytosol. anteisoheptadecanoyl-lipoteichoic acid synthesis (n=24), linked, glucose substituted (EC 2.4.1.52), encoded by 1256222_._3_._peg_._2224 or 1256222_._3_._peg_._2225.
- 24 ATP + 24 D-Alanine + Anteisoheptadecanoyllipoteichoic acid (n=24), linked, unsubstituted → 24 PPi + 24 AMP + 48 H+ + Anteisoheptadecanoyllipoteichoic acid (n=24), linked, D-alanine substituted in the cytosol. anteisoheptadecanoyl-lipoteichoic acid synthesis (n=24), unlinked, D-alanine substituted, encoded by 1256222_._3_._peg_._35.
- 24 UDP-N-acetylglucosamine + Anteisoheptadecanoyllipoteichoic acid (n=24), linked, unsubstituted → 24 UDP + Anteisoheptadecanoyllipoteichoic acid (n=24), linked, N-acetyl-D-glucosamine in the cytosol. anteisoheptadecanoyl-lipoteichoic acid synthesis (n=24), linked, N-acetylglucosamine substituted (EC 2.7.8.-), no gene assigned.
- O2 + 2 2-Octaprenylphenol → 2 2-Octaprenyl-6-hydroxyphenol in the cytosol. 2-octaprenylphenol hydroxylase, no gene assigned.
- H+ + ocdca + Glycerophosphoglycerol → H2O + 1-Acyl-sn-glycero-3-phosphoglycerol octadecanoyl in the cytosol. Lysophospholipase L1 (2-acylglycerophosphoglycerol, n-C18:0) (periplasm) (EC 3.1.1.5), no gene assigned.
- H+ + ocdca + 1-Acyl-sn-glycero-3-phosphoglycerol octadecanoyl → H2O + Phosphatidylglycerol dioctadecanoyl in the cytosol. Phospholipase A2 (phosphatidylglycerol, n-C18:0) (periplasm) (EC 3.1.1.4), no gene assigned.
- 2 Phosphatidylglycerol dioctadecanoyl → Glycerol + Stearoylcardiolipin (B. subtilis) in the cytosol. stearoyl-cardiolipin synthase, no gene assigned.
- O2 + 2-Octaprenyl-6-methoxyphenol → H2O + 2-Octaprenyl-6-methoxy-1,4-benzoquinone in the cytosol. 2-octaprenyl-6-methoxyphenol hydroxylase, no gene assigned.
- H+ + Glycerophosphoethanolamine + ocdca → H2O + 2-Acyl-sn-glycero-3-phosphoethanolamine (n-C18:0) in the cytosol. Lysophospholipase L2 (2-acylglycerophosphoethanolamine, n-C18:0) (EC 3.1.1.5), no gene assigned.
- H+ + ocdca + 2-Acyl-sn-glycero-3-phosphoethanolamine (n-C18:0) → H2O + phosphatidylethanolamine dioctadecanoyl in the cytosol. Phospholipase A1 (phosphatidylethanolamine, n-C18:0) (periplasm) (EC 3.1.1.32), no gene assigned.
- 45 CDPglycerol + N-Acetyl-beta-D-mannosaminyl-1,4-N-acetyl-D- glucosaminyldiphosphoundecaprenol → 45 CMP + 45 H+ + Prenol-45n teichoic acid in the cytosol. CDP-glycerol:poly(glycerophosphate) glycerophosphotransferase (EC 2.7.8.12), no gene assigned.
- 45 UDP-glucose + Prenol-45n teichoic acid ⇌ 45 UDP + Prenol-45n teichoic acid-glucose substituted in the cytosol. Poly(glycerol-phosphate) alpha-glucosyltransferase (EC 2.4.1.52), encoded by 1256222_._3_._peg_._2224 or 1256222_._3_._peg_._2225.
- 45 ATP + 45 D-Alanine + Prenol-45n teichoic acid → 45 PPi + 45 AMP + 90 H+ + Prenol-45n teichoic acid-alanine substituted in the cytosol. D-alanine-poly(phosphoribitol) ligase (EC 6.1.1.13), encoded by 1256222_._3_._peg_._35 and 1256222_._3_._peg_._37 and 1256222_._3_._peg_._38.
- UDP-glucose + 1,2-Diisoheptadecanoyl-sn-glycerol → UDP + Monoglucosyl-1,2 diisoheptadecanoylglycerol in the cytosol. isoheptadecanoyl-UDP-glucosyltransferase (monoglucosyl), no gene assigned.
- UDP-glucose + Monoglucosyl-1,2 diisoheptadecanoylglycerol → UDP + Diglucosyl-1,2 diisoheptadecanoylglycerol in the cytosol. isoheptadecanoyl-UDP-glucosyltransferase (diglucosyl), no gene assigned.
- 24 CDPglycerol + Diglucosyl-1,2 diisoheptadecanoylglycerol → 24 CMP + 24 H+ + Isoheptadecanoyllipoteichoic acid (n=24), linked, unsubstituted in the cytosol. isoheptadecanoyl-lipoteichoic acid synthesis (n=24), linked, unsubstituted (EC 2.7.8.12), no gene assigned.
- 24 UDP-glucose + Isoheptadecanoyllipoteichoic acid (n=24), linked, unsubstituted ⇌ 24 UDP + Isoheptadecanoyllipoteichoic acid (n=24), linked, glucose substituted in the cytosol. isoheptadecanoyl-lipoteichoic acid synthesis (n=24), linked, glucose substituted (EC 2.4.1.52), encoded by 1256222_._3_._peg_._2224 or 1256222_._3_._peg_._2225.
- 24 ATP + 24 D-Alanine + Isoheptadecanoyllipoteichoic acid (n=24), linked, unsubstituted → 24 PPi + 24 AMP + 48 H+ + Isoheptadecanoyllipoteichoic acid (n=24), linked, D-alanine substituted in the cytosol. isoheptadecanoyl-lipoteichoic acid synthesis (n=24), unlinked, D-alanine substituted, encoded by 1256222_._3_._peg_._35.
- 24 UDP-N-acetylglucosamine + Isoheptadecanoyllipoteichoic acid (n=24), linked, unsubstituted → 24 UDP + Isoheptadecanoyllipoteichoic acid (n=24), linked, N-acetyl-D-glucosamine in the cytosol. isoheptadecanoyl-lipoteichoic acid synthesis (n=24), linked, N-acetylglucosamine substituted (EC 2.7.8.-), no gene assigned.
- UDP-glucose + 1,2-Diacyl-sn-glycerol dioctadecanoyl → UDP + Monoglucosyl-1,2 distearoylglycerol in the cytosol. stearoyl-UDP-glucosyltransferase (monoglucosyl), no gene assigned.
- UDP-glucose + Monoglucosyl-1,2 distearoylglycerol → UDP + Diglucosyl-1,2 distearoylglycerol in the cytosol. stearoyl-UDP-glucosyltransferase (diglucosyl), no gene assigned.
- 24 CDPglycerol + Diglucosyl-1,2 distearoylglycerol → 24 CMP + 24 H+ + Stearoyllipoteichoic acid (n=24), linked, unsubstituted in the cytosol. stearoyl-lipoteichoic acid synthesis (n=24), linked, unsubstituted (EC 2.7.8.12), no gene assigned.
- 24 UDP-glucose + Stearoyllipoteichoic acid (n=24), linked, unsubstituted ⇌ 24 UDP + Stearoyllipoteichoic acid (n=24), linked, glucose substituted in the cytosol. stearoyl-lipoteichoic acid synthesis (n=24), linked, glucose substituted (EC 2.4.1.52), encoded by 1256222_._3_._peg_._2224 or 1256222_._3_._peg_._2225.
- 24 ATP + 24 D-Alanine + Stearoyllipoteichoic acid (n=24), linked, unsubstituted → 24 PPi + 24 AMP + 48 H+ + Stearoyllipoteichoic acid (n=24), linked, D-alanine substituted in the cytosol. stearoyl-lipoteichoic acid synthesis (n=24), unlinked, D-alanine substituted, encoded by 1256222_._3_._peg_._35.
- 24 UDP-N-acetylglucosamine + Stearoyllipoteichoic acid (n=24), linked, unsubstituted → 24 UDP + Stearoyllipoteichoic acid (n=24), linked, N-acetyl-D-glucosamine in the cytosol. stearoyl-lipoteichoic acid synthesis (n=24), linked, N-acetylglucosamine substituted (EC 2.7.8.-), no gene assigned.
- S-Adenosyl-L-methionine + Tetrahydropteroyltri-L-glutamate → S-Adenosyl-homocysteine + H+ + 5-Methyltetrahydropteroyltri-L-glutamate in the cytosol. Methyltransferase (EC 2.1.1.-), encoded by 1256222_._3_._peg_._2731.
- S-Adenosyl-homocysteine + H+ + Menaquinone 7 → S-Adenosyl-L-methionine + 2dmmq7 in the cytosol. S-adenosylmethione:2-demthylmenaquinone methyltransferase (menaquinone 7), no gene assigned.
- NADH + CO2 + PPi + H+ + 2dmmq7 → NAD + 1-4-Dihydroxy-2-naphthoate + all-trans-Heptaprenyl diphosphate in the cytosol. 1,4-dihydroxy-2-naphthoate octaprenyltransferase, no gene assigned.
- ATP + H2CO3 + Holo-[carboxylase] ⇌ ADP + Phosphate + H+ + Carboxybiotin-carboxyl-carrier protein in the cytosol. biotin-carboxyl-carrier-protein:carbon-dioxide ligase (ADP-forming) (EC 6.3.4.14), encoded by 1256222_._3_._peg_._2159 and 1256222_._3_._peg_._2161.
- Acetyl-CoA + Carboxybiotin-carboxyl-carrier protein → Malonyl-CoA + Holo-[carboxylase] in the cytosol. Acetyl-CoA:carbon-dioxide ligase (ADP-forming) (EC 6.4.1.2), encoded by 1256222_._3_._peg_._2157 and 1256222_._3_._peg_._2158.
- ADPglucose + glycogen(n-1) ⇌ ADP + Glycogen in the cytosol. glycogen synthase (ADPGlc) (EC 2.4.1.21), encoded by 1256222_._3_._peg_._1487.
- Phosphate + Glycogen ⇌ Glucose-1-phosphate + glycogen(n-1) in the cytosol. 1,4-alpha-glucan-branching enzyme, encoded by 1256222_._3_._peg_._1488.